A KEGG organism pathway
Organism: Campylobacter jejuni subsp. jejuni M1 (Prokaryotes > Bacteria > Campylobacterota > Campylobacter)
Derived from the reference map by orthology, which does not show that the pathway is active here.

Reaction sequence 1
(1) D-Fructose 6-phosphate + D-Glyceraldehyde 3-phosphate <=> D-Erythrose 4-phosphate + D-Xylulose 5-phosphate (R01067, EC 2.2.1.1). Catalysed by transketolase: tkt (CJM1_1587).
(2) D-Erythrose 4-phosphate + D-Fructose 6-phosphate <=> Sedoheptulose 7-phosphate + D-Glyceraldehyde 3-phosphate. Sedoheptulose 7-phosphate + D-Glyceraldehyde 3-phosphate <=> D-Erythrose 4-phosphate + D-Fructose 6-phosphate (R08575, EC 2.2.1.2). Catalysed by transaldolase: tal (CJM1_0264).
(3) Sedoheptulose 7-phosphate + D-Glyceraldehyde 3-phosphate <=> D-Ribose 5-phosphate + D-Xylulose 5-phosphate (R01641, EC 2.2.1.1). Catalysed by transketolase: tkt.
(4) D-Xylulose 5-phosphate <=> D-Ribulose 5-phosphate. D-Ribulose 5-phosphate <=> D-Xylulose 5-phosphate (R01529, EC 5.1.3.1). Catalysed by ribulose-phosphate 3-epimerase: rpe (CJM1_0433).
(5) D-Ribulose 5-phosphate <=> D-Ribose 5-phosphate. D-Ribose 5-phosphate <=> D-Ribulose 5-phosphate (R01056, EC 5.3.1.6). Catalysed by ribose 5-phosphate isomerase B: rpiB (CJM1_0889).

Reaction sequence 2 (genes listed for only part of it)
(1) beta-D-Glucose 6-phosphate => D-Glucono-1,5-lactone 6-phosphate. Reaction R02736 or R10907. No gene is listed for this step.
(2) D-Glucono-1,5-lactone 6-phosphate => 6-Phospho-D-gluconate. Reaction R02035. No gene is listed for this step.
(3) 6-Phospho-D-gluconate => D-Ribulose 5-phosphate. Reaction R01528 or R10221. No gene is listed for this step.
(4) D-Ribulose 5-phosphate <=> D-Xylulose 5-phosphate. Reaction R01529 (rpe), as in step 4 of reaction sequence 1.
(5) From the product of step 3: D-Ribulose 5-phosphate <=> D-Ribose 5-phosphate. Reaction R01056 (rpiB), as in step 5 of reaction sequence 1.
(6) D-Ribose 5-phosphate + D-Xylulose 5-phosphate <=> Sedoheptulose 7-phosphate + D-Glyceraldehyde 3-phosphate. Reaction R01641 (tkt), as in step 3 of reaction sequence 1.
(7) Sedoheptulose 7-phosphate + D-Glyceraldehyde 3-phosphate <=> D-Erythrose 4-phosphate + D-Fructose 6-phosphate. Reaction R08575 (tal), as in step 2 of reaction sequence 1.
(8) D-Erythrose 4-phosphate + D-Xylulose 5-phosphate <=> D-Fructose 6-phosphate + D-Glyceraldehyde 3-phosphate. Reaction R01067 (tkt), as in step 1 of reaction sequence 1.
(9) D-Fructose 6-phosphate <=> alpha-D-Glucose 6-phosphate. alpha-D-Glucose 6-phosphate <=> D-Fructose 6-phosphate (R13199, EC 5.3.1.9). Catalysed by glucose-6-phosphate isomerase: pgi (CJM1_1476).
(10) alpha-D-Glucose 6-phosphate <=> beta-D-Glucose 6-phosphate (R02739, EC 5.3.1.9). Catalysed by glucose-6-phosphate isomerase: pgi.

Further reactions
  D-Fructose 1,6-bisphosphate <=> D-Glyceraldehyde 3-phosphate. D-Fructose 1,6-bisphosphate <=> Glycerone phosphate + D-Glyceraldehyde 3-phosphate (R01068, EC 4.1.2.13). Catalysed by fructose-bisphosphate aldolase, class II: fba (CJM1_0574).
  D-Ribose 5-phosphate <=> 5-Phospho-alpha-D-ribose 1-diphosphate. ATP + D-Ribose 5-phosphate <=> AMP + 5-Phospho-alpha-D-ribose 1-diphosphate (R01049, EC 2.7.6.1). Catalysed by ribose-phosphate pyrophosphokinase: prs (CJM1_0882).
  D-Fructose 1,6-bisphosphate => D-Fructose 6-phosphate. D-Fructose 1,6-bisphosphate + H2O <=> D-Fructose 6-phosphate + Orthophosphate (R00762, EC 3.1.3.11). Catalysed by fructose-1,6-bisphosphatase I: fbp (CJM1_0812).
  alpha-D-Glucose 6-phosphate <=> beta-D-Fructose 6-phosphate (R02740, EC 5.3.1.9). Catalysed by glucose-6-phosphate isomerase: pgi.
  alpha-D-Ribose 1-phosphate <=> D-Ribose 5-phosphate (R01057, EC 5.4.2.2). Catalysed by phosphomannomutase / phosphoglucomutase: algC (CJM1_1364).

This pathway is Pentose phosphate pathway - Campylobacter jejuni subsp. jejuni M1.
KEGG pathway cjm00030
Class: Metabolism > Carbohydrate metabolism

Modules complete in this genome
  PRPP biosynthesis, ribose-5P => PRPP (M00005)
  Pentose phosphate pathway, non-oxidative phase, fructose-6P => ribose-5P (M00007)
